Lactobacillus paralimentarius DSM 13961 = JCM 10707 (Tjmoutinho/Lactobacillus): Ubiquinone and other terpenoid-quinone biosynthesis
Organism: Companilactobacillus paralimentarius
7 reactions and 4 genes.
The model file names no subsystems; reactions are grouped by the subsystem or pathway that their identifiers have in BiGG, VMH, KEGG or MetaCyc, so a group may be only a fragment of its pathway.

1. L-Tyrosine:2-oxoglutarate aminotransferase (rxn00527_c), EC 2.6.1.1, 2.6.1.5, 2.6.1.57
   2-Oxoglutarate + L-Tyrosine ⇌ L-Glutamate + p-hydroxyphenylpyruvate  (cytosol)
   Genes: 1423765_._3_._peg_._1776 or 1423765_._3_._peg_._2627 or 1423765_._3_._peg_._2732 or 1423765_._3_._peg_._368

2. rxn03397_c, EC 2.1.1.201
   S-Adenosyl-L-methionine + 2-Octaprenyl-6-methoxy-1,4-benzoquinone → S-Adenosyl-homocysteine + H+ + 2-Octaprenyl-3-methyl-6-methoxy-1,4-benzoquinone  (cytosol)

3. 2-Octaprenyl-3-methyl-6-methoxy-1,4-benzoquinone ,NADPH2:oxygen oxidoreductase (rxn04139_c), EC 1.14.13.-
   NADPH + O2 + H+ + 2-Octaprenyl-3-methyl-6-methoxy-1,4-benzoquinone → H2O + NADP + 2-Octaprenyl-3-methyl-5-hydroxy-6-methoxy-1,4-benzoquinone  (cytosol)

4. 3-demethylubiquinone-9 3-o-methyltransferase (rxn11946_c), EC 2.1.1.64
   S-Adenosyl-L-methionine + 2-Octaprenyl-3-methyl-5-hydroxy-6-methoxy-1,4-benzoquinone → S-Adenosyl-homocysteine + H+ + Ubiquinone-8  (cytosol)

5. S-adenosyl-L-methionine:3-(all-trans-octaprenyl)benzene-1,2-diol 2-O-methyltransferase (rxn03395_c), EC 2.1.1.222
   S-Adenosyl-L-methionine + 2-Octaprenyl-6-hydroxyphenol → S-Adenosyl-homocysteine + H+ + 2-Octaprenyl-6-methoxyphenol  (cytosol)

6. all-trans-octaprenyl-diphosphate:4-hydroxybenzoate 3-octaprenyltransferase (rxn03893_c), EC 2.5.1.-, 2.5.1.39
   4-Hydroxybenzoate + Farnesylfarnesylgeraniol → PPi + H+ + 3-Octaprenyl-4-hydroxybenzoate  (cytosol)

7. 3-octaprenyl-4-hydroxybenzoate carboxy-lyase (rxn03393_c), EC 4.1.1.-
   H+ + 3-Octaprenyl-4-hydroxybenzoate → CO2 + 2-Octaprenylphenol  (cytosol)

Genes: 1423765_._3_._peg_._1776, 1423765_._3_._peg_._2627, 1423765_._3_._peg_._2732, 1423765_._3_._peg_._368